One subsystem of EMBL GEMs Prevotella copri DSM 18205, a genome-scale metabolic model of Prevotella copri DSM 18205: 23 reactions and 15 genes.
The model file names no subsystems; reactions are grouped by the subsystem or pathway that their identifiers have in BiGG, VMH, KEGG or MetaCyc, so a group may be only a fragment of its pathway.

1. Cadmium (+2) transport in via permease (no H+)
   Cadmium [periplasm] => Cadmium [cytosol]

2. Chloride transport out via proton antiport (2:1) (periplasm)
   H+ [cytosol] + 2 Chloride [periplasm] => 2 Chloride [cytosol] + H+ [periplasm]
   Genes: WP_006846334.1

3. Cobalt transport in via permease (no H+)
   Co2+ [periplasm] => Co2+ [cytosol]

4. Iron (II) transport via ABC system (periplasm)
   ATP [cytosol] + H2O [cytosol] + Fe2+ [periplasm] => ADP [cytosol] + Fe2+ [cytosol] + H+ [cytosol] + Phosphate [cytosol]
   Genes: era or obgE

5. Fe-enterobactin transport via ABC system (periplasm), EC 3.6.3.34
   ATP [cytosol] + H2O [cytosol] + Fe-enterobactin [periplasm] => ADP [cytosol] + Fe-enterobactin [cytosol] + H+ [cytosol] + Phosphate [cytosol]

6. Fe-enterobactin reduction (Fe(III)-unloading)
   FADH2 + 2 Fe-enterobactin => 2 Enterochelin + FAD + 2 Fe2+ + 2 H+  (cytosol)

7. Enterochelin transport (secretion periplasm)
   Enterochelin [periplasm] + H+ [periplasm] => H+ [cytosol] + Enterochelin [extracellular space]

8. Magnesium (Mg+2) ABC transporter (ubtake, periplasm), EC 3.6.3.2
   ATP [cytosol] + H2O [cytosol] + Magnesium [periplasm] => ADP [cytosol] + H+ [cytosol] + Magnesium [cytosol] + Phosphate [cytosol]
   Genes: LK433_RS05570 or LK433_RS04110

9. Nitrious oxide transport (diffusion)
   Nitrous oxide [periplasm] <=> Nitrous oxide [cytosol]
   Genes: none (spontaneous)

10. Sodium transport out via proton antiport (cytoplasm to periplasm)
   Sodium [cytosol] + H+ [periplasm] => H+ [cytosol] + Sodium [periplasm]
   Genes: LK433_RS05335

11. Ammonia reversible transport (periplasm)
   Ammonium [periplasm] <=> Ammonium [cytosol]
   Genes: LK433_RS04840 (can also be spontaneous)

12. Nickle (Ni+2) transport out via proton antiport (periplasm)
   Nickel [cytosol] + H+ [periplasm] => H+ [cytosol] + Nickel [periplasm]

13. Nitrate transport in via nitrite antiport (periplasm)
   Nitrite [cytosol] + Nitrate [periplasm] => Nitrate [cytosol] + Nitrite [periplasm]

14. Salmochelin S4 Fe III transport via ABC system periplasm
   ATP [cytosol] + H2O [cytosol] + Salmochelin-S4-Fe-III [periplasm] => ADP [cytosol] + H+ [cytosol] + Phosphate [cytosol] + Salmochelin-S4-Fe-III [cytosol]

15. Salmochelin S4 Fe III reduction Fe III unloading
   FADH2 + 2 Salmochelin-S4-Fe-III => FAD + 2 Fe2+ + 2 H+ + 2 Salmochelin-S4  (cytosol)

16. Salmochelin S4 transport secretion periplasm
   H+ [periplasm] + Salmochelin-S4 [periplasm] => H+ [cytosol] + Salmochelin-S4 [extracellular space]

17. Sulfate transport in via proton symport (periplasm to cytoplasm)
   H+ [periplasm] + Sulfate [periplasm] => H+ [cytosol] + Sulfate [cytosol]

18. Copper (Cu+2) ABC transporter (periplasm), EC 3.6.3.4
   ATP [cytosol] + Cu2+ [cytosol] + H2O [cytosol] => ADP [cytosol] + H+ [cytosol] + Phosphate [cytosol] + Cu2+ [periplasm]
   Genes: LK433_RS05470

19. Copper transport in via permease (no H+)
   Cu2+ [periplasm] => Cu2+ [cytosol]

20. Potassium transport in via proton symport (periplasm)
   H+ [periplasm] + Potassium [periplasm] => H+ [cytosol] + Potassium [cytosol]
   Genes: LK433_RS08655 or trkA

21. Potassium transport out via proton antiport (periplasm)
   Potassium [cytosol] + H+ [periplasm] => H+ [cytosol] + Potassium [periplasm]
   Genes: LK433_RS06440

22. Zinc (Zn+2) ABC transporter, efflux (periplasm), EC 3.6.3.5
   ATP [cytosol] + H2O [cytosol] + Zinc [cytosol] => ADP [cytosol] + H+ [cytosol] + Phosphate [cytosol] + Zinc [periplasm]
   Genes: WP_082231274.1

23. Zinc (Zn+2) transport via ABC system (periplasm), EC 3.6.3.5
   ATP [cytosol] + H2O [cytosol] + Zinc [periplasm] => ADP [cytosol] + H+ [cytosol] + Phosphate [cytosol] + Zinc [cytosol]
   Genes: LK433_RS12690 and LK433_RS12695 and LK433_RS13325

Subsystem: Inorganic Ion Transport and Metabolism